One subsystem of Escherichia coli str. K-12 substr. MG1655 (brsynth/rpExtractSink), a genome-scale metabolic model of Escherichia coli K-12: 3 reactions and 4 genes.
The model file names no subsystems; reactions are grouped by the subsystem or pathway that their identifiers have in BiGG, VMH, KEGG or MetaCyc, so a group may be only a fragment of its pathway.

1. RE115511D, EC 4.2.1.42
   galactarate => H2O + 5-dehydro-4-deoxy-D-glucarate  (cytoplasm)
   Genes: GARD_ECOLI

2. R3BECC731, EC 4.1.2.20
   5-dehydro-4-deoxy-D-glucarate => pyruvate + 2-hydroxy-3-oxopropanoate  (cytoplasm)
   Genes: GARL_ECOLI

3. RE4767C03, EC 4.2.1.40
   D-glucarate => H2O + 5-dehydro-4-deoxy-D-glucarate  (cytoplasm)
   Genes: GUDD_ECOLI or GUDX_ECOLI

Subsystem: seed:D-galactarate, D-glucarate and D-glycerate catabolism/Glucarate to Dioxopentanoate